# Biosynthesis of secondary metabolites - Escherichia coli DH1 (part 1 of 3)
KEGG pathway edh01110
Organism: Escherichia coli DH1 (Prokaryotes > Bacteria > Enterobacteria > Escherichia)
Genes are placed on KEGG's reference pathway by orthology. The organism may not use every step.
Class: Pathway map

Heme biosynthesis, plants and bacteria, glutamate => heme (module M00121, complete in this genome):
(1) L-Glutamate <=> L-Glutamyl-tRNA(Glu). tRNA(Glu) + L-Glutamate + ATP <=> L-Glutamyl-tRNA(Glu) + Diphosphate + AMP (R05578, EC 6.1.1.17). Catalysed by glutamyl-tRNA synthetase: EcDH1_1259.
(2) L-Glutamyl-tRNA(Glu) <=> (S)-4-Amino-5-oxopentanoate. L-Glutamyl-tRNA(Glu) + NADPH + H+ <=> (S)-4-Amino-5-oxopentanoate + tRNA(Glu) + NADP+ (R04109, EC 1.2.1.70). Catalysed by glutamyl-tRNA reductase: EcDH1_2437.
(3) (S)-4-Amino-5-oxopentanoate <=> 5-Aminolevulinate. 5-Aminolevulinate <=> (S)-4-Amino-5-oxopentanoate (R02272, EC 5.4.3.8). Catalysed by glutamate-1-semialdehyde 2,1-aminomutase: EcDH1_3448.
(4) 5-Aminolevulinate <=> Porphobilinogen. 2 5-Aminolevulinate <=> Porphobilinogen + 2 H2O (R00036, EC 4.2.1.24). Catalysed by porphobilinogen synthase: EcDH1_3238.
(5) Porphobilinogen <=> Hydroxymethylbilane. 4 Porphobilinogen + H2O <=> Hydroxymethylbilane + 4 Ammonia (R00084, EC 2.5.1.61). Catalysed by hydroxymethylbilane synthase: EcDH1_4174.
(6) Hydroxymethylbilane <=> Uroporphyrinogen III. Hydroxymethylbilane <=> Uroporphyrinogen III + H2O (R03165, EC 4.2.1.75). Catalysed by uroporphyrinogen-III synthase: EcDH1_4175.
(7) Uroporphyrinogen III <=> Coproporphyrinogen III. Uroporphyrinogen III <=> Coproporphyrinogen III + 4 CO2 (R03197, EC 4.1.1.37). Catalysed by uroporphyrinogen decarboxylase: EcDH1_3997.
(8) Coproporphyrinogen III <=> Protoporphyrinogen IX. Coproporphyrinogen III + Oxygen <=> Protoporphyrinogen IX + 2 CO2 + 2 H2O (R03220, EC 1.3.3.3). Catalysed by coproporphyrinogen III oxidase: EcDH1_1225. Alternatively: Coproporphyrinogen III + 2 S-Adenosyl-L-methionine <=> Protoporphyrinogen IX + 2 CO2 + 2 L-Methionine + 2 5'-Deoxyadenosine (R06895, EC 1.3.98.3). Catalysed by oxygen-independent coproporphyrinogen III oxidase: EcDH1_4120.
(9) Protoporphyrinogen IX <=> Protoporphyrin. Protoporphyrinogen IX + 3 Quinone <=> Protoporphyrin + 3 Hydroquinone (R09489, EC 1.3.5.3). Catalysed by menaquinone-dependent protoporphyrinogen oxidase: EcDH1_4131.
(10) Protoporphyrin <=> Heme. Protoporphyrin + Fe2+ <=> Heme + 2 H+ (R00310, EC 4.98.1.1). Catalysed by protoporphyrin/coproporphyrin ferrochelatase: EcDH1_3135.

Valine/isoleucine biosynthesis, pyruvate => valine / 2-oxobutanoate => isoleucine (module M00019, complete in this genome):
(1) Pyruvate <=> (S)-2-Acetolactate. (S)-2-Acetolactate + CO2 <=> 2 Pyruvate (R00226, EC 2.2.1.6). Catalysed by acetolactate synthase I/II/III large subunit: EcDH1_0032, EcDH1_3522; acetolactate synthase I/III small subunit: EcDH1_0033, EcDH1_3521; acetolactate synthase II small subunit: EcDH1_4207.
(2) (S)-2-Acetolactate <=> 3-Hydroxy-3-methyl-2-oxobutanoic acid (R05071, EC 1.1.1.86). Catalysed by ketol-acid reductoisomerase: EcDH1_4202.
(3) 3-Hydroxy-3-methyl-2-oxobutanoic acid <=> (R)-2,3-Dihydroxy-3-methylbutanoate. (R)-2,3-Dihydroxy-3-methylbutanoate + NADP+ <=> 3-Hydroxy-3-methyl-2-oxobutanoic acid + NADPH + H+ (R04440, EC 1.1.1.86). Catalysed by ketol-acid reductoisomerase: EcDH1_4202.
- Alternative to steps 2-3: (S)-2-Acetolactate => (R)-2,3-Dihydroxy-3-methylbutanoate. (R)-2,3-Dihydroxy-3-methylbutanoate + NADP+ <=> (S)-2-Acetolactate + NADPH + H+ (R04439, EC 1.1.1.86). Catalysed by ketol-acid reductoisomerase: EcDH1_4202.
(4) (R)-2,3-Dihydroxy-3-methylbutanoate <=> 3-Methyl-2-oxobutanoic acid. (R)-2,3-Dihydroxy-3-methylbutanoate <=> 3-Methyl-2-oxobutanoic acid + H2O (R04441, EC 4.2.1.9). Catalysed by dihydroxy-acid dehydratase: EcDH1_4205.
(5) 3-Methyl-2-oxobutanoic acid <=> L-Valine. L-Valine + 2-Oxoglutarate <=> 3-Methyl-2-oxobutanoic acid + L-Glutamate (R01214, EC 2.6.1.42). Catalysed by branched-chain amino acid aminotransferase: EcDH1_4206.
(6) New starting compound: 2-Oxobutanoate <=> (S)-2-Aceto-2-hydroxybutanoate. Pyruvate + 2-Oxobutanoate <=> (S)-2-Aceto-2-hydroxybutanoate + CO2 (R08648, EC 2.2.1.6). Catalysed by acetolactate synthase I/II/III large subunit: EcDH1_0032, EcDH1_3522; acetolactate synthase I/III small subunit: EcDH1_0033, EcDH1_3521; acetolactate synthase II small subunit: EcDH1_4207.
(7) (S)-2-Aceto-2-hydroxybutanoate <=> (R)-3-Hydroxy-3-methyl-2-oxopentanoate (R05069, EC 1.1.1.86). Catalysed by ketol-acid reductoisomerase: EcDH1_4202.
(8) (R)-3-Hydroxy-3-methyl-2-oxopentanoate <=> (R)-2,3-Dihydroxy-3-methylpentanoate. (R)-2,3-Dihydroxy-3-methylpentanoate + NADP+ <=> (R)-3-Hydroxy-3-methyl-2-oxopentanoate + NADPH + H+ (R05068, EC 1.1.1.86). Catalysed by ketol-acid reductoisomerase: EcDH1_4202.
(9) (R)-2,3-Dihydroxy-3-methylpentanoate <=> (S)-3-Methyl-2-oxopentanoic acid. (R)-2,3-Dihydroxy-3-methylpentanoate <=> (S)-3-Methyl-2-oxopentanoic acid + H2O (R05070, EC 4.2.1.9). Catalysed by dihydroxy-acid dehydratase: EcDH1_4205.
(10) (S)-3-Methyl-2-oxopentanoic acid <=> L-Isoleucine. L-Isoleucine + 2-Oxoglutarate <=> (S)-3-Methyl-2-oxopentanoic acid + L-Glutamate (R02199, EC 2.6.1.42). Catalysed by branched-chain amino acid aminotransferase: EcDH1_4206.

Histidine biosynthesis, PRPP => histidine (module M00026, complete in this genome):
(1) 5-Phospho-alpha-D-ribose 1-diphosphate <=> 1-(5-Phospho-D-ribosyl)-ATP. 1-(5-Phospho-D-ribosyl)-ATP + Diphosphate <=> ATP + 5-Phospho-alpha-D-ribose 1-diphosphate (R01071, EC 2.4.2.17). Catalysed by ATP phosphoribosyltransferase: EcDH1_1638.
(2) 1-(5-Phospho-D-ribosyl)-ATP <=> Phosphoribosyl-AMP. 1-(5-Phospho-D-ribosyl)-ATP + H2O <=> Phosphoribosyl-AMP + Diphosphate (R04035, EC 3.6.1.31). Catalysed by phosphoribosyl-AMP cyclohydrolase / phosphoribosyl-ATP pyrophosphohydrolase: EcDH1_1631.
(3) Phosphoribosyl-AMP <=> 5-(5-Phospho-D-ribosylaminoformimino)-1-(5-phosphoribosyl)-imidazole-4-carboxamide. Phosphoribosyl-AMP + H2O <=> 5-(5-Phospho-D-ribosylaminoformimino)-1-(5-phosphoribosyl)-imidazole-4-carboxamide (R04037, EC 3.5.4.19). Catalysed by phosphoribosyl-AMP cyclohydrolase / phosphoribosyl-ATP pyrophosphohydrolase: EcDH1_1631.
(4) 5-(5-Phospho-D-ribosylaminoformimino)-1-(5-phosphoribosyl)-imidazole-4-carboxamide <=> N-(5'-Phospho-D-1'-ribulosylformimino)-5-amino-1-(5''-phospho-D-ribosyl)-4-imidazolecarboxamide (R04640, EC 5.3.1.16). Catalysed by phosphoribosylformimino-5-aminoimidazole carboxamide ribotide isomerase: EcDH1_1633.
(5) N-(5'-Phospho-D-1'-ribulosylformimino)-5-amino-1-(5''-phospho-D-ribosyl)-4-imidazolecarboxamide <=> D-erythro-1-(Imidazol-4-yl)glycerol 3-phosphate. N-(5'-Phospho-D-1'-ribulosylformimino)-5-amino-1-(5''-phospho-D-ribosyl)-4-imidazolecarboxamide + L-Glutamine <=> D-erythro-1-(Imidazol-4-yl)glycerol 3-phosphate + 1-(5'-Phosphoribosyl)-5-amino-4-imidazolecarboxamide + L-Glutamate (R04558, EC 4.3.2.10). Catalysed by imidazole glycerol-phosphate synthase subunit HisF: EcDH1_1632; imidazole glycerol-phosphate synthase subunit HisH: EcDH1_1634.
(6) D-erythro-1-(Imidazol-4-yl)glycerol 3-phosphate <=> 3-(Imidazol-4-yl)-2-oxopropyl phosphate. D-erythro-1-(Imidazol-4-yl)glycerol 3-phosphate <=> 3-(Imidazol-4-yl)-2-oxopropyl phosphate + H2O (R03457, EC 4.2.1.19). Catalysed by imidazoleglycerol-phosphate dehydratase / histidinol-phosphatase: EcDH1_1635.
(7) 3-(Imidazol-4-yl)-2-oxopropyl phosphate <=> L-Histidinol phosphate. L-Histidinol phosphate + 2-Oxoglutarate <=> 3-(Imidazol-4-yl)-2-oxopropyl phosphate + L-Glutamate (R03243, EC 2.6.1.9). Catalysed by histidinol-phosphate aminotransferase: EcDH1_1636.
(8) L-Histidinol phosphate <=> L-Histidinol. L-Histidinol phosphate + H2O <=> L-Histidinol + Orthophosphate (R03013, EC 3.1.3.15). Catalysed by imidazoleglycerol-phosphate dehydratase / histidinol-phosphatase: EcDH1_1635.
(9) L-Histidinol <=> L-Histidinal. L-Histidinol + NAD+ <=> L-Histidinal + NADH + H+ (R03012, EC 1.1.1.23). Catalysed by histidinol dehydrogenase: EcDH1_1637.
(10) L-Histidinal <=> L-Histidine. L-Histidinal + H2O + NAD+ <=> L-Histidine + NADH + H+ (R01163, EC 1.1.1.23). Catalysed by histidinol dehydrogenase: EcDH1_1637.

Riboflavin biosynthesis, plants and bacteria, GTP => riboflavin/FMN/FAD (module M00125, complete in this genome):
(1) GTP <=> 2,5-Diamino-6-(5-phospho-D-ribosylamino)pyrimidin-4(3H)-one. GTP + 4 H2O <=> Formate + 2,5-Diamino-6-(5-phospho-D-ribosylamino)pyrimidin-4(3H)-one + 2 Orthophosphate (R00425, EC 3.5.4.25). Catalysed by GTP cyclohydrolase II: EcDH1_2370.
(2) 2,5-Diamino-6-(5-phospho-D-ribosylamino)pyrimidin-4(3H)-one <=> 5-Amino-6-(5'-phosphoribosylamino)uracil. 2,5-Diamino-6-(5-phospho-D-ribosylamino)pyrimidin-4(3H)-one + H2O <=> 5-Amino-6-(5'-phosphoribosylamino)uracil + Ammonia (R03459, EC 3.5.4.26). Catalysed by diaminohydroxyphosphoribosylaminopyrimidine deaminase / 5-amino-6-(5-phosphoribosylamino)uracil reductase: EcDH1_3195.
(3) 5-Amino-6-(5'-phosphoribosylamino)uracil <=> 5-Amino-6-(5'-phospho-D-ribitylamino)uracil. 5-Amino-6-(5'-phospho-D-ribitylamino)uracil + NADP+ <=> 5-Amino-6-(5'-phosphoribosylamino)uracil + NADPH + H+ (R03458, EC 1.1.1.193). Catalysed by diaminohydroxyphosphoribosylaminopyrimidine deaminase / 5-amino-6-(5-phosphoribosylamino)uracil reductase: EcDH1_3195.
(4) 5-Amino-6-(5'-phospho-D-ribitylamino)uracil <=> 5-Amino-6-(1-D-ribitylamino)uracil. 5-Amino-6-(5'-phospho-D-ribitylamino)uracil + H2O <=> 5-Amino-6-(1-D-ribitylamino)uracil + Orthophosphate (R07280, EC 3.1.3.104). Catalysed by FMN hydrolase / 5-amino-6-(5-phospho-D-ribitylamino)uracil phosphatase: EcDH1_2798; FMN hydrolase / 5-amino-6-(5-phospho-D-ribitylamino)uracil phosphatase: EcDH1_4167.
(5) New starting compound: D-Ribulose 5-phosphate <=> L-3,4-Dihydroxybutan-2-one 4-phosphate. D-Ribulose 5-phosphate <=> L-3,4-Dihydroxybutan-2-one 4-phosphate + Formate (R07281, EC 4.1.99.12). Catalysed by 3,4-dihydroxy 2-butanone 4-phosphate synthase: EcDH1_0659.
(6) 5-Amino-6-(1-D-ribitylamino)uracil + L-3,4-Dihydroxybutan-2-one 4-phosphate <=> 6,7-Dimethyl-8-(D-ribityl)lumazine. 5-Amino-6-(1-D-ribitylamino)uracil + L-3,4-Dihydroxybutan-2-one 4-phosphate <=> 6,7-Dimethyl-8-(D-ribityl)lumazine + 2 H2O + Orthophosphate (R04457, EC 2.5.1.78). Catalysed by 6,7-dimethyl-8-ribityllumazine synthase: EcDH1_3194.
(7) 6,7-Dimethyl-8-(D-ribityl)lumazine <=> Riboflavin. 2 6,7-Dimethyl-8-(D-ribityl)lumazine <=> Riboflavin + 5-Amino-6-(1-D-ribitylamino)uracil (R00066, EC 2.5.1.9). Catalysed by riboflavin synthase: EcDH1_1978.
(8) Riboflavin <=> FMN. ATP + Riboflavin <=> ADP + FMN (R00549, EC 2.7.1.26). Catalysed by riboflavin kinase / FMN adenylyltransferase: EcDH1_3574.
(9) FMN <=> FAD. ATP + FMN <=> Diphosphate + FAD (R00161, EC 2.7.7.2). Catalysed by riboflavin kinase / FMN adenylyltransferase: EcDH1_3574.

Menaquinone biosynthesis, chorismate (+ polyprenyl-PP) => menaquinol (module M00116, complete in this genome):
(1) Chorismate <=> Isochorismate (R01717, EC 5.4.4.2). Catalysed by isochorismate synthase: EcDH1_3033; menaquinone-specific isochorismate synthase: EcDH1_1392.
(2) Isochorismate <=> 2-Succinyl-5-enolpyruvyl-6-hydroxy-3-cyclohexene-1-carboxylate. Isochorismate + 2-Oxoglutarate <=> 2-Succinyl-5-enolpyruvyl-6-hydroxy-3-cyclohexene-1-carboxylate + CO2 (R08165, EC 2.2.1.9). Catalysed by 2-succinyl-5-enolpyruvyl-6-hydroxy-3-cyclohexene-1-carboxylate synthase: EcDH1_1393.
(3) 2-Succinyl-5-enolpyruvyl-6-hydroxy-3-cyclohexene-1-carboxylate <=> (1R,6R)-6-Hydroxy-2-succinylcyclohexa-2,4-diene-1-carboxylate. 2-Succinyl-5-enolpyruvyl-6-hydroxy-3-cyclohexene-1-carboxylate <=> (1R,6R)-6-Hydroxy-2-succinylcyclohexa-2,4-diene-1-carboxylate + Pyruvate (R08166, EC 4.2.99.20). Catalysed by 2-succinyl-6-hydroxy-2,4-cyclohexadiene-1-carboxylate synthase: EcDH1_1394.
(4) (1R,6R)-6-Hydroxy-2-succinylcyclohexa-2,4-diene-1-carboxylate <=> 2-Succinylbenzoate. 2-Succinylbenzoate + H2O <=> (1R,6R)-6-Hydroxy-2-succinylcyclohexa-2,4-diene-1-carboxylate (R04031, EC 4.2.1.113). Catalysed by o-succinylbenzoate synthase: EcDH1_1396.
(5) 2-Succinylbenzoate <=> 2-Succinylbenzoyl-CoA. ATP + 2-Succinylbenzoate + CoA <=> AMP + Diphosphate + 2-Succinylbenzoyl-CoA (R04030, EC 6.2.1.26). Catalysed by o-succinylbenzoate---CoA ligase: EcDH1_1397.
(6) 2-Succinylbenzoyl-CoA <=> 1,4-Dihydroxy-2-naphthoyl-CoA. 2-Succinylbenzoyl-CoA <=> 1,4-Dihydroxy-2-naphthoyl-CoA + H2O (R07263, EC 4.1.3.36). Catalysed by naphthoate synthase: EcDH1_1395.
(7) 1,4-Dihydroxy-2-naphthoyl-CoA <=> 1,4-Dihydroxy-2-naphthoate. 1,4-Dihydroxy-2-naphthoyl-CoA + H2O <=> 1,4-Dihydroxy-2-naphthoate + CoA (R07262, EC 3.1.2.28). Catalysed by 1,4-dihydroxy-2-naphthoyl-CoA hydrolase: EcDH1_1956.
(8) 1,4-Dihydroxy-2-naphthoate + all-trans-Polyprenyl diphosphate <=> Demethylmenaquinol. all-trans-Polyprenyl diphosphate + 1,4-Dihydroxy-2-naphthoate <=> Demethylmenaquinol + Diphosphate + CO2 (R10757, EC 2.5.1.74). Catalysed by 1,4-dihydroxy-2-naphthoate polyprenyltransferase: EcDH1_4055.
(9) Demethylmenaquinol <=> Menaquinol. Demethylmenaquinol + S-Adenosyl-L-methionine <=> Menaquinol + S-Adenosyl-L-homocysteine (R09736, EC 2.1.1.163). Catalysed by demethylmenaquinone methyltransferase / 2-methoxy-6-polyprenyl-1,4-benzoquinol methylase: EcDH1_4146.

Ubiquinone biosynthesis, prokaryotes, chorismate (+ polyprenyl-PP) => ubiquinol (module M00117, complete in this genome):
(1) Chorismate <=> 4-Hydroxybenzoate. 4-Hydroxybenzoate + Pyruvate <=> Chorismate (R01302, EC 4.1.3.40). Catalysed by chorismate lyase: EcDH1_3954.
(2) 4-Hydroxybenzoate + all-trans-Polyprenyl diphosphate <=> 4-Hydroxy-3-polyprenylbenzoate. all-trans-Polyprenyl diphosphate + 4-Hydroxybenzoate <=> 4-Hydroxy-3-polyprenylbenzoate + Diphosphate (R05000, EC 2.5.1.39). Catalysed by 4-hydroxybenzoate polyprenyltransferase: EcDH1_3953.
(3) 4-Hydroxy-3-polyprenylbenzoate <=> 2-Polyprenylphenol. 2-Polyprenylphenol + CO2 <=> 4-Hydroxy-3-polyprenylbenzoate (R04985, EC 4.1.1.98). Catalysed by 4-hydroxy-3-polyprenylbenzoate decarboxylase: EcDH1_4138; flavin prenyltransferase: EcDH1_1345.
(4) 2-Polyprenylphenol <=> 2-Polyprenyl-6-hydroxyphenol. 2-Polyprenylphenol + NADPH + H+ + Oxygen <=> 2-Polyprenyl-6-hydroxyphenol + NADP+ + H2O (R08768, EC 1.14.13.240). Catalysed by 2-polyprenylphenol 6-hydroxylase: EcDH1_0786.
(5) 2-Polyprenyl-6-hydroxyphenol <=> 2-Polyprenyl-6-methoxyphenol. 2-Polyprenyl-6-hydroxyphenol + S-Adenosyl-L-methionine <=> 2-Polyprenyl-6-methoxyphenol + S-Adenosyl-L-homocysteine (R08769, EC 2.1.1.222). Catalysed by 2-polyprenyl-6-hydroxyphenyl methylase / 3-demethylubiquinone-9 3-methyltransferase: EcDH1_1427.
(6) 2-Polyprenyl-6-methoxyphenol <=> 2-Methoxy-6-all-trans-polyprenyl-1,4-benzoquinol. 2-Polyprenyl-6-methoxyphenol + Oxygen <=> 2-Methoxy-6-all-trans-polyprenyl-1,4-benzoquinol + H2O (R12658, EC 1.14.13.-). Catalysed by 2-octaprenyl-6-methoxyphenol hydroxylase: EcDH1_0785.
(7) 2-Methoxy-6-all-trans-polyprenyl-1,4-benzoquinol <=> 5-Methoxy-2-methyl-3-(all-trans-polyprenyl)benzene-1,4-diol. S-Adenosyl-L-methionine + 2-Methoxy-6-all-trans-polyprenyl-1,4-benzoquinol <=> S-Adenosyl-L-homocysteine + 5-Methoxy-2-methyl-3-(all-trans-polyprenyl)benzene-1,4-diol (R09737, EC 2.1.1.201). Catalysed by demethylmenaquinone methyltransferase / 2-methoxy-6-polyprenyl-1,4-benzoquinol methylase: EcDH1_4146.
(8) 5-Methoxy-2-methyl-3-(all-trans-polyprenyl)benzene-1,4-diol <=> 3-Demethylubiquinol. 5-Methoxy-2-methyl-3-(all-trans-polyprenyl)benzene-1,4-diol + Reduced acceptor + Oxygen <=> 3-Demethylubiquinol + Acceptor + H2O (R12067, EC 1.14.99.60). Catalysed by 3-demethoxyubiquinol 3-hydroxylase: EcDH1_2964.
(9) 3-Demethylubiquinol <=> Ubiquinol. S-Adenosyl-L-methionine + 3-Demethylubiquinol <=> S-Adenosyl-L-homocysteine + Ubiquinol (R12657, EC 2.1.1.64). Catalysed by 2-polyprenyl-6-hydroxyphenyl methylase / 3-demethylubiquinone-9 3-methyltransferase: EcDH1_1427.

C5 isoprenoid biosynthesis, non-mevalonate pathway (module M00096, complete in this genome):
(1) D-Glyceraldehyde 3-phosphate + Pyruvate <=> 1-Deoxy-D-xylulose 5-phosphate. Pyruvate + D-Glyceraldehyde 3-phosphate <=> 1-Deoxy-D-xylulose 5-phosphate + CO2 (R05636, EC 2.2.1.7). Catalysed by 1-deoxy-D-xylulose-5-phosphate synthase: EcDH1_3189.
(2) 1-Deoxy-D-xylulose 5-phosphate <=> 2-C-Methyl-D-erythritol 4-phosphate. 2-C-Methyl-D-erythritol 4-phosphate + NADP+ <=> 1-Deoxy-D-xylulose 5-phosphate + NADPH + H+ (R05688, EC 1.1.1.267). Catalysed by 1-deoxy-D-xylulose-5-phosphate reductoisomerase: EcDH1_3430.
(3) 2-C-Methyl-D-erythritol 4-phosphate <=> 4-(Cytidine 5'-diphospho)-2-C-methyl-D-erythritol. 2-C-Methyl-D-erythritol 4-phosphate + CTP <=> 4-(Cytidine 5'-diphospho)-2-C-methyl-D-erythritol + Diphosphate (R05633, EC 2.7.7.60). Catalysed by 2-C-methyl-D-erythritol 4-phosphate cytidylyltransferase: EcDH1_0941.
(4) 4-(Cytidine 5'-diphospho)-2-C-methyl-D-erythritol <=> 2-Phospho-4-(cytidine 5'-diphospho)-2-C-methyl-D-erythritol. 4-(Cytidine 5'-diphospho)-2-C-methyl-D-erythritol + ATP <=> 2-Phospho-4-(cytidine 5'-diphospho)-2-C-methyl-D-erythritol + ADP (R05634, EC 2.7.1.148). Catalysed by 4-diphosphocytidyl-2-C-methyl-D-erythritol kinase: EcDH1_2439.
(5) 2-Phospho-4-(cytidine 5'-diphospho)-2-C-methyl-D-erythritol <=> 2-C-Methyl-D-erythritol 2,4-cyclodiphosphate. 2-Phospho-4-(cytidine 5'-diphospho)-2-C-methyl-D-erythritol <=> 2-C-Methyl-D-erythritol 2,4-cyclodiphosphate + CMP (R05637, EC 4.6.1.12). Catalysed by 2-C-methyl-D-erythritol 2,4-cyclodiphosphate synthase: EcDH1_0942.
(6) 2-C-Methyl-D-erythritol 2,4-cyclodiphosphate <=> 1-Hydroxy-2-methyl-2-butenyl 4-diphosphate. 2-C-Methyl-D-erythritol 2,4-cyclodiphosphate + 2 Reduced ferredoxin <=> 1-Hydroxy-2-methyl-2-butenyl 4-diphosphate + H2O + 2 Oxidized ferredoxin (R08689, EC 1.17.7.1). Catalysed by (E)-4-hydroxy-3-methylbut-2-enyl-diphosphate synthase: EcDH1_1153. Alternatively: 1-Hydroxy-2-methyl-2-butenyl 4-diphosphate + H2O + Oxidized flavodoxin <=> 2-C-Methyl-D-erythritol 2,4-cyclodiphosphate + Reduced flavodoxin (R10859, EC 1.17.7.3). Catalysed by (E)-4-hydroxy-3-methylbut-2-enyl-diphosphate synthase: EcDH1_1153.
(7) 1-Hydroxy-2-methyl-2-butenyl 4-diphosphate <=> Isopentenyl diphosphate. 1-Hydroxy-2-methyl-2-butenyl 4-diphosphate + 2 Reduced ferredoxin + 2 H+ <=> Isopentenyl diphosphate + 2 Oxidized ferredoxin + H2O (R05884, EC 1.17.7.4). Catalysed by 4-hydroxy-3-methylbut-2-en-1-yl diphosphate reductase: EcDH1_3570.
(8) Isopentenyl diphosphate <=> Dimethylallyl diphosphate (R01123, EC 5.3.3.2). Catalysed by isopentenyl-diphosphate Delta-isomerase: EcDH1_0803.

Siroheme biosynthesis, glutamyl-tRNA => siroheme (module M00846, complete in this genome):
(1) L-Glutamyl-tRNA(Glu) <=> (S)-4-Amino-5-oxopentanoate. Reaction R04109 (EcDH1_2437), as in step 2 of module M00121.
(2) (S)-4-Amino-5-oxopentanoate <=> 5-Aminolevulinate. Reaction R02272 (EcDH1_3448), as in step 3 of module M00121.
(3) 5-Aminolevulinate <=> Porphobilinogen. Reaction R00036 (EcDH1_3238), as in step 4 of module M00121.
(4) Porphobilinogen <=> Hydroxymethylbilane. Reaction R00084 (EcDH1_4174), as in step 5 of module M00121.
(5) Hydroxymethylbilane <=> Uroporphyrinogen III. Reaction R03165 (EcDH1_4175), as in step 6 of module M00121.
(6) Uroporphyrinogen III <=> Precorrin 2. 2 S-Adenosyl-L-methionine + Uroporphyrinogen III <=> 2 S-Adenosyl-L-homocysteine + Precorrin 2 (R03194, EC 2.1.1.107). Catalysed by uroporphyrin-III C-methyltransferase / precorrin-2 dehydrogenase / sirohydrochlorin ferrochelatase: EcDH1_0344; uroporphyrin-III C-methyltransferase: EcDH1_4176.
(7) Precorrin 2 <=> Sirohydrochlorin. Precorrin 2 + NAD+ <=> Sirohydrochlorin + NADH + H+ (R03947, EC 1.3.1.76). Catalysed by uroporphyrin-III C-methyltransferase / precorrin-2 dehydrogenase / sirohydrochlorin ferrochelatase: EcDH1_0344.
(8) Sirohydrochlorin <=> Siroheme. Siroheme + 2 H+ <=> Fe2+ + Sirohydrochlorin (R02864, EC 4.99.1.4). Catalysed by uroporphyrin-III C-methyltransferase / precorrin-2 dehydrogenase / sirohydrochlorin ferrochelatase: EcDH1_0344.

Ubiquinone biosynthesis, O2-independent, prokaryotes, chorismate (+ polyprenyl-PP) => ubiquinol (module M00989, complete in this genome):
(1) Chorismate <=> 4-Hydroxybenzoate. Reaction R01302 (EcDH1_3954), as in step 1 of module M00117.
(2) 4-Hydroxybenzoate + all-trans-Polyprenyl diphosphate <=> 4-Hydroxy-3-polyprenylbenzoate. Reaction R05000 (EcDH1_3953), as in step 2 of module M00117.
(3) 4-Hydroxy-3-polyprenylbenzoate <=> 2-Polyprenylphenol. Reaction R04985 (EcDH1_4138, EcDH1_1345), as in step 3 of module M00117.
(4) 2-Polyprenylphenol <=> 2-Polyprenyl-6-hydroxyphenol. 2-Polyprenylphenol + Prephenate + Acceptor <=> 2-Polyprenyl-6-hydroxyphenol + Phenylpyruvate + CO2 + Reduced acceptor (R13439, EC 1.97.1.15). Catalysed by 2-(all-trans-polyprenyl)phenol 6-hydroxylase (prephenate) UbiU: EcDH1_0547; 2-(all-trans-polyprenyl)phenol 6-hydroxylase (prephenate) UbiV: EcDH1_0546.
(5) 2-Polyprenyl-6-hydroxyphenol <=> 2-Polyprenyl-6-methoxyphenol. Reaction R08769 (EcDH1_1427), as in step 5 of module M00117.
(6) 2-Polyprenyl-6-methoxyphenol <=> 2-Methoxy-6-all-trans-polyprenyl-1,4-benzoquinol. 2-Polyprenyl-6-methoxyphenol + Prephenate + Acceptor <=> 2-Methoxy-6-all-trans-polyprenyl-1,4-benzoquinol + Phenylpyruvate + CO2 + Reduced acceptor (R13440, EC 1.97.1.15). Catalysed by 2-(all-trans-polyprenyl)phenol 6-hydroxylase (prephenate) UbiU: EcDH1_0547; 2-(all-trans-polyprenyl)phenol 6-hydroxylase (prephenate) UbiV: EcDH1_0546.
(7) 2-Methoxy-6-all-trans-polyprenyl-1,4-benzoquinol <=> 5-Methoxy-2-methyl-3-(all-trans-polyprenyl)benzene-1,4-diol. Reaction R09737 (EcDH1_4146), as in step 7 of module M00117.
(8) 5-Methoxy-2-methyl-3-(all-trans-polyprenyl)benzene-1,4-diol <=> 3-Demethylubiquinol. 5-Methoxy-2-methyl-3-(all-trans-polyprenyl)benzene-1,4-diol + Prephenate + Acceptor <=> 3-Demethylubiquinol + Phenylpyruvate + CO2 + Reduced acceptor (R13441, EC 1.97.1.15). Catalysed by 2-(all-trans-polyprenyl)phenol 6-hydroxylase (prephenate) UbiU: EcDH1_0547; 2-(all-trans-polyprenyl)phenol 6-hydroxylase (prephenate) UbiV: EcDH1_0546.
(9) 3-Demethylubiquinol <=> Ubiquinol. Reaction R12657 (EcDH1_1427), as in step 9 of module M00117.

Shikimate pathway, phosphoenolpyruvate + erythrose-4P => chorismate (module M00022, complete in this genome):
(1) Phosphoenolpyruvate + D-Erythrose 4-phosphate <=> 2-Dehydro-3-deoxy-D-arabino-heptonate 7-phosphate. Phosphoenolpyruvate + D-Erythrose 4-phosphate + H2O <=> 2-Dehydro-3-deoxy-D-arabino-heptonate 7-phosphate + Orthophosphate (R01826, EC 2.5.1.54). Catalysed by 3-deoxy-7-phosphoheptulonate synthase: EcDH1_1073, EcDH1_1938, EcDH1_2888.
(2) 2-Dehydro-3-deoxy-D-arabino-heptonate 7-phosphate <=> 3-Dehydroquinate. 2-Dehydro-3-deoxy-D-arabino-heptonate 7-phosphate <=> 3-Dehydroquinate + Orthophosphate (R03083, EC 4.2.3.4). Catalysed by 3-dehydroquinate synthase: EcDH1_0324.
(3) 3-Dehydroquinate <=> 3-Dehydroshikimate. 3-Dehydroquinate <=> 3-Dehydroshikimate + H2O (R03084, EC 4.2.1.10). Catalysed by 3-dehydroquinate dehydratase I: EcDH1_1949.
(4) 3-Dehydroshikimate <=> Shikimate. Shikimate + NADP+ <=> 3-Dehydroshikimate + NADPH + H+ (R02413, EC 1.1.1.25, 1.1.1.282). Catalysed by shikimate dehydrogenase: EcDH1_0432; quinate/shikimate dehydrogenase: EcDH1_1950.
(5) Shikimate <=> Shikimate 3-phosphate. ATP + Shikimate <=> ADP + Shikimate 3-phosphate (R02412, EC 2.7.1.71). Catalysed by shikimate kinase: EcDH1_0323, EcDH1_3220.
(6) Shikimate 3-phosphate <=> 5-O-(1-Carboxyvinyl)-3-phosphoshikimate. Phosphoenolpyruvate + Shikimate 3-phosphate <=> Orthophosphate + 5-O-(1-Carboxyvinyl)-3-phosphoshikimate (R03460, EC 2.5.1.19). Catalysed by 3-phosphoshikimate 1-carboxyvinyltransferase: EcDH1_2735.
(7) 5-O-(1-Carboxyvinyl)-3-phosphoshikimate <=> Chorismate. 5-O-(1-Carboxyvinyl)-3-phosphoshikimate <=> Chorismate + Orthophosphate (R01714, EC 4.2.3.5). Catalysed by chorismate synthase: EcDH1_1327.

Tryptophan biosynthesis, chorismate => tryptophan (module M00023, complete in this genome):
(1) Chorismate <=> Anthranilate. Chorismate + Ammonia <=> Anthranilate + Pyruvate + H2O (R00985, EC 4.1.3.27). Catalysed by anthranilate synthase component I: EcDH1_2384; anthranilate synthase/phosphoribosyltransferase: EcDH1_2385. Alternatively: Chorismate + L-Glutamine <=> Anthranilate + Pyruvate + L-Glutamate (R00986, EC 4.1.3.27). Catalysed by anthranilate synthase component I: EcDH1_2384; anthranilate synthase/phosphoribosyltransferase: EcDH1_2385.
(2) Anthranilate <=> N-(5-Phospho-D-ribosyl)anthranilate. N-(5-Phospho-D-ribosyl)anthranilate + Diphosphate <=> Anthranilate + 5-Phospho-alpha-D-ribose 1-diphosphate (R01073, EC 2.4.2.18). Catalysed by anthranilate synthase/phosphoribosyltransferase: EcDH1_2385.
(3) N-(5-Phospho-D-ribosyl)anthranilate <=> 1-(2-Carboxyphenylamino)-1-deoxy-D-ribulose 5-phosphate (R03509, EC 5.3.1.24). Catalysed by indole-3-glycerol phosphate synthase / phosphoribosylanthranilate isomerase: EcDH1_2386.
(4) 1-(2-Carboxyphenylamino)-1-deoxy-D-ribulose 5-phosphate <=> Indoleglycerol phosphate. 1-(2-Carboxyphenylamino)-1-deoxy-D-ribulose 5-phosphate <=> Indoleglycerol phosphate + CO2 + H2O (R03508, EC 4.1.1.48). Catalysed by indole-3-glycerol phosphate synthase / phosphoribosylanthranilate isomerase: EcDH1_2386.
(5) Indoleglycerol phosphate <=> L-Tryptophan. L-Serine + Indoleglycerol phosphate <=> L-Tryptophan + D-Glyceraldehyde 3-phosphate + H2O (R02722, EC 4.2.1.20). Catalysed by tryptophan synthase alpha chain: EcDH1_2388; tryptophan synthase beta chain: EcDH1_2387.

Glyoxylate cycle (module M00012, complete in this genome):
(1) Acetyl-CoA + Oxaloacetate <=> Citrate. Citrate + CoA <=> Acetyl-CoA + H2O + Oxaloacetate (R00351, EC 2.3.3.1, 2.3.3.5). Catalysed by citrate synthase: EcDH1_2916; 2-methylcitrate synthase: EcDH1_3273.
(2) Citrate <=> cis-Aconitate. Citrate <=> cis-Aconitate + H2O (R01325, EC 4.2.1.3). Catalysed by aconitate hydratase: EcDH1_2371, EcDH1_2871; aconitate hydratase 2 / 2-methylisocitrate dehydratase: EcDH1_3484.
(3) cis-Aconitate <=> Isocitrate. Isocitrate <=> cis-Aconitate + H2O (R01900, EC 4.2.1.3). Catalysed by aconitate hydratase: EcDH1_2371, EcDH1_2871; aconitate hydratase 2 / 2-methylisocitrate dehydratase: EcDH1_3484.
(4) Isocitrate <=> Glyoxylate. Isocitrate <=> Succinate + Glyoxylate (R00479, EC 4.1.3.1). Catalysed by isocitrate/methylisocitrate lyase: EcDH1_3982.
(5) Acetyl-CoA + Glyoxylate <=> (S)-Malate. (S)-Malate + CoA <=> Acetyl-CoA + H2O + Glyoxylate (R00472, EC 2.3.3.9). Catalysed by malate synthase: EcDH1_0721, EcDH1_3983.
(6) (S)-Malate <=> Oxaloacetate. (S)-Malate + NAD+ <=> Oxaloacetate + NADH + H+ (R00342, EC 1.1.1.37). Catalysed by malate dehydrogenase: EcDH1_0470.

Threonine biosynthesis, aspartate => homoserine => threonine (module M00018, complete in this genome):
(1) L-Aspartate <=> 4-Phospho-L-aspartate. ATP + L-Aspartate <=> ADP + 4-Phospho-L-aspartate (R00480, EC 2.7.2.4). Catalysed by aspartate kinase: EcDH1_3973; bifunctional aspartokinase / homoserine dehydrogenase 1: EcDH1_3594; bifunctional aspartokinase / homoserine dehydrogenase 2: EcDH1_4045.
(2) 4-Phospho-L-aspartate <=> L-Aspartate 4-semialdehyde. L-Aspartate 4-semialdehyde + Orthophosphate + NADP+ <=> 4-Phospho-L-aspartate + NADPH + H+ (R02291, EC 1.2.1.11). Catalysed by aspartate-semialdehyde dehydrogenase: EcDH1_0281.
(3) L-Aspartate 4-semialdehyde <=> L-Homoserine. L-Homoserine + NAD+ <=> L-Aspartate 4-semialdehyde + NADH + H+ (R01773, EC 1.1.1.3). Catalysed by bifunctional aspartokinase / homoserine dehydrogenase 1: EcDH1_3594; bifunctional aspartokinase / homoserine dehydrogenase 2: EcDH1_4045. Alternatively: L-Homoserine + NADP+ <=> L-Aspartate 4-semialdehyde + NADPH + H+ (R01775, EC 1.1.1.3). Catalysed by bifunctional aspartokinase / homoserine dehydrogenase 1: EcDH1_3594; bifunctional aspartokinase / homoserine dehydrogenase 2: EcDH1_4045.
(4) L-Homoserine <=> O-Phospho-L-homoserine. ATP + L-Homoserine <=> ADP + O-Phospho-L-homoserine (R01771, EC 2.7.1.39). Catalysed by homoserine kinase: EcDH1_3593.
(5) O-Phospho-L-homoserine <=> L-Threonine. O-Phospho-L-homoserine + H2O <=> L-Threonine + Orthophosphate (R01466, EC 4.2.3.1). Catalysed by threonine synthase: EcDH1_3592.

Pantothenate biosynthesis, valine/L-aspartate => pantothenate (module M00119, complete in this genome):
(1) L-Valine <=> 3-Methyl-2-oxobutanoic acid. Reaction R01214 (EcDH1_4206), as in step 5 of module M00019.
(2) 3-Methyl-2-oxobutanoic acid <=> 2-Dehydropantoate. 5,10-Methylenetetrahydrofolate + 3-Methyl-2-oxobutanoic acid + H2O <=> Tetrahydrofolate + 2-Dehydropantoate (R01226, EC 2.1.2.11). Catalysed by 3-methyl-2-oxobutanoate hydroxymethyltransferase: EcDH1_3468.
